Reactions with no subsystem in Escherichia coli KTE89
Subsystem of AGORA2 Escherichia coli KTE89, a genome-scale metabolic model of Escherichia coli KTE89, version 2.01. It holds 41 reactions and 19 genes.

reaction | equation | compartment | EC | gene rule | PMID
ATPS4pp: ATP synthase (four protons for one ATP), periplasmatic | ADP [cytosol] + 4 H+ [periplasm] + phosphate [cytosol] -> ATP [cytosol] + H2O [cytosol] + 3 H+ [cytosol] | several | - | - | -
CYTBDpp: cytochrome oxidase bd (ubiquinol-8: 2 protons), periplasmatic | 2 H+ [cytosol] + 0.5 O2 [cytosol] + Ubiquinol-8 [cytosol] -> H2O [cytosol] + 2 H+ [periplasm] + Ubiquinone-8 [cytosol] | several | - | - | -
FDH2pp: formate dehydrogenase (quinone-8: 2 protons), periplasmatic | Formate [cytosol] + 3 H+ [cytosol] + Ubiquinone-8 [cytosol] -> CO2 [cytosol] + 2 H+ [periplasm] + Ubiquinol-8 [cytosol] | several | - | - | -
FDMO: FMNH2-dependent monooxygenase | Reduced FMN + Isethionic acid + O2 -> FMN + glycolaldehyde + H2O + H+ + Sulfite | cytosol | 1.14.14.5 | WP_000055976.1 or A1W9_RS19375 | -
FDMO2: FMNH2-dependent monooxygenase (methanesulfonate) | Reduced FMN + methanesulfonate + O2 -> formaldehyde + FMN + H2O + H+ + Sulfite | cytosol | 1.14.14.34, 1.14.14.5, 1.14.14. | WP_000055976.1 or A1W9_RS19375 | -
FDMO3: FMNH2-dependent monooxygenase (ethanesulfonate) | ethanesulfonate + Reduced FMN + O2 -> Acetaldehyde + FMN + H2O + H+ + Sulfite | cytosol | - | A1W9_RS19375 or WP_000055976.1 | -
FDMO4: FMNH2-dependent monooxygenase (butanesulfonate) | butanesulfonate + Reduced FMN + O2 -> Butanal + FMN + H2O + H+ + Sulfite | cytosol | 1.14.14.5 | WP_000055976.1 or A1W9_RS19375 | -
FDMO5: FMN-dependent monooxygenase (hexanesulfonate) | Reduced FMN + hexanesulfonate + O2 -> FMN + H2O + H+ + hexanal + Sulfite | cytosol | - | WP_000055976.1 or A1W9_RS19375 | -
FDMO6: FMNH2-dependent monooxygenase (sulfoacetate) | Reduced FMN + O2 + sulfoacetate -> FMN + glyoxylate + H2O + H+ + Sulfite | cytosol | - | WP_000055976.1 or A1W9_RS19375 | -
FE2DH: Fe2 NAD oxidoreductase | 2 Fe2+ + H+ + NAD+ <-> 2 Fe3+ + NADH | cytosol | - | A1W9_RS19995 | -
bio1 | 0.0030965 10-Formyltetrahydrofolate + 0.0030965 2-Demethylmenaquinone 8 + 0.0030965 5-Methyltetrahydrofolate + 0.0030965 acyl carrier protein + 0.025011 Peptidoglycan polymer (n subunits) + 0.0030965 Adenosylcobalamin + 0.42793 L-alanine + 0.0030965 S-Adenosyl-L-methionine + 0.2467 L-arginine + 0.20083 L-asparagine + 0.20083 L-aspartate + 40.1102 ATP + 0.0030965 calcium(2+) + 0.0030965 Chloride + 0.010648 cardiolipin (tetraoctadecanoyl, n-C18:0) + 0.010648 cardiolipin (14-methyl-hexadecanoyl, anteiso-C17) + 0.010648 cardiolipin (15-methyl-hexadecanoyl, iso-C17) + 0.0030965 CoA + 0.0030965 Co2+ + 0.025011 core oligosaccharide lipid A + 0.084104 CTP + 0.0030965 Cu2+ + 0.076147 L-cysteine + 0.0157 dATP + 0.016341 dCTP + 0.016341 dGTP + DNA replication + 0.02504 dTDP-L-rhamnose + 0.0157 dTTP + 0.0030965 FAD + 0.0030965 Fe2+ + 0.0030965 Fe3+ + 0.21909 L-glutamine + 0.21909 L-glutamate + 0.50987 Glycine + 0.0030965 Reduced glutathione + 0.13541 GTP + 35.5403 H2O + 0.079264 L-histidine + 0.2418 L-isoleucine + 0.0030965 potassium + 0.02504 KDO(2)-lipid IV(A) with laurate + 0.37539 L-leucine + 0.28544 L-lysine + 0.1278 L-methionine + 0.0030965 magnesium + 0.0030965 Mn2+ + 0.0030965 Menaquinone 8 + 0.0030965 NAD+ + 0.0030965 NADP+ + 0.010648 phosphatidylethanolamine (dioctadecanoyl, n-C18:0) + 0.010648 Phosphatidylethanolamine (14-methyl-hexadecanoyl, anteiso-C17) + 0.010648 Phosphatidylethanolamine (15-methyl-hexadecanoyl, iso-C17) + 0.010648 Phosphatidylglycerol (dioctadecanoyl, n-C18:0) + 0.010648 Phosphatidylglycerol (14-methyl-hexadecanoyl, anteiso-C17) + 0.010648 Phosphatidylglycerol (15-methyl-hexadecanoyl, iso-C17) + 0.15452 L-phenylalanine + 0.0030965 Protoheme + 0.18435 L-proline + Protein biosynthesis + 0.0030965 Putrescine + 0.0030965 Pyridoxal 5-phosphate + 0.0030965 Ubiquinone-8 + 0.0030965 Riboflavin + RNA transcription + 0.17946 L-serine + 0.0030965 Siroheme + 0.0030965 sulfate + 0.0030965 Spermidine + 0.0030965 5,6,7,8-Tetrahydrofolate + 0.0030965 Thiamine diphosphate + 0.21107 L-threonine + 0.047202 L-tryptophan + 0.12068 L-tyrosine + 0.025011 Undecaprenyl diphosphate + 0.090832 UTP + 0.35223 L-valine + 0.0030965 Zinc -> 0.025011 Peptidoglycan polymer (n-1 subunits) + 40 ADP + 0.0030965 apoprotein + Produced biomass + 0.0030965 Cobinamide + 0.0030965 5,6-Dimethylbenzimidazole + 40 H+ + 39.9969 phosphate + 0.4846 Diphosphate | cytosol | - | - | -
FLVRx: flavin reductase (NAD) | H+ + NADH + Riboflavin -> NAD+ + Reduced riboflavin | cytosol | 1.5.1.36, 1.5.1.41 | A1W9_RS21495 | -
FRDO: frdo | Reduced ferredoxin + NADP+ -> Oxidized ferredoxin + H+ + NADPH | cytosol | 1.18.1.2 | WP_000796345.1 or A1W9_RS03695 | -
HYD4: hydrogen:ferredoxin oxidoreductase | Reduced ferredoxin -> Oxidized ferredoxin + Hydrogen | cytosol | 1.12.7.2 | - | -
HYD1pp: hydrogenase (ubiquinone-8: 2 protons), periplasmatic | Hydrogen [cytosol] + 2 H+ [cytosol] + Ubiquinone-8 [cytosol] -> 2 H+ [periplasm] + Ubiquinol-8 [cytosol] | several | - | - | -
HYD2pp: Hydrogenase (menaquinone8: 2 protons), periplasmatic | Hydrogen [cytosol] + 2 H+ [cytosol] + Menaquinone 8 [cytosol] -> 2 H+ [periplasm] + Menaquinol 8 [cytosol] | several | - | - | -
CYOmqpp: Cytochrome oxidase, proton pump (Menaquinol), periplasmatic | 4 H+ [cytosol] + Menaquinol 8 [cytosol] + 0.5 O2 [cytosol] -> H2O [cytosol] + 4 H+ [periplasm] + Menaquinone 8 [cytosol] | several | - | - | -
NADH10: NADH dehydrogenase (menaquinone-8 & 0 protons) | H+ + Menaquinone 8 + NADH -> Menaquinol 8 + NAD+ | cytosol | 1.6.5.3 | A1W9_RS18130 or WP_001295966.1 | -
CYTBD2pp: cytochrome oxidase bd (menaquinol-8: 2 protons), periplasmatic | 2 H+ [cytosol] + Menaquinol 8 [cytosol] + 0.5 O2 [cytosol] -> H2O [cytosol] + 2 H+ [periplasm] + Menaquinone 8 [cytosol] | several | - | - | -
DMSOR1: Dimethyl sulfoxide reductase (Menaquinol 8) | Dimethyl sulfoxide + Menaquinol 8 -> Dimethyl sulfide + H2O + Menaquinone 8 | cytosol | 1.8.5.3 | A1W9_RS19560 and A1W9_RS19550 and A1W9_RS19555 | -
DMSORmqpp: Dimethyl sulfoxide reductase (Menaquinol), periplasmatic | Dimethyl sulfoxide [periplasm] + Menaquinol 8 [cytosol] -> Dimethyl sulfide [periplasm] + H2O [periplasm] + Menaquinone 8 [cytosol] | several | - | - | -
NO2rPmqpp: Ammonia-forming cytochrome c nitrite reductase, periplasmic (Menaquinol), periplasmatic | 2 H+ [periplasm] + 3 Menaquinol 8 [cytosol] + Nitrite [periplasm] -> 2 H2O [periplasm] + 3 Menaquinone 8 [cytosol] + Ammonium [periplasm] | several | - | - | -
NO3R2pp: Nitrate reductase (Menaquinol-8), periplasmatic | 2 H+ [cytosol] + Menaquinol 8 [cytosol] + Nitrate [cytosol] -> H2O [cytosol] + 2 H+ [periplasm] + Menaquinone 8 [cytosol] + Nitrite [cytosol] | several | - | - | -
NTRIR2x: nitrite Reductase (NADH) | 5 H+ + 3 NADH + Nitrite -> 2 H2O + 3 NAD+ + Ammonium | cytosol | 1.7.1.15 | 1182693.3.3545_50.peg | -
NTRIR2y: Nitrite reductase (NADP) | 5 H+ + 3 NADPH + Nitrite -> 2 H2O + 3 NADP+ + Ammonium | cytosol | 1.7.1.4 | 1182693.3.3545_50.peg | -
NTRIR5: Cytochrome c nitrite reductase | 6 Ferricytochrome c + 2 H2O + Ammonium <-> 6 Ferrocytochrome C + 8 H+ + Nitrite | cytosol | 1.7.2.2 | A1W9_RS26800 or A1W9_RS02865 | -
NO3rPmqpp: Respiratory nitrate reductase, periplasmic (Menaquinol), periplasmatic | Menaquinol 8 [cytosol] + Nitrate [periplasm] -> H2O [periplasm] + Menaquinone 8 [cytosol] + Nitrite [periplasm] | several | - | - | -
NO2rPuqpp: Ammonia-forming cytochrome c nitrite reductase, periplasmic (Ubiquinol), periplasmatic | 2 H+ [periplasm] + Nitrite [periplasm] + 3 Ubiquinol-8 [cytosol] -> 2 H2O [periplasm] + Ammonium [periplasm] + 3 Ubiquinone-8 [cytosol] | several | - | - | -
TMAOR1: Trimethylamine N-oxide reductase (menaquinol 8) | H+ + Menaquinol 8 + Trimethylamine N-oxide -> H2O + Menaquinone 8 + trimethylamine | cytosol | 1.6.6.9 | A1W9_RS19560 and A1W9_RS19555 and A1W9_RS19550 | -
TMAOR1epp: Trimethylamine N-oxide reductase menaquinol 8 (extracellular) irreversible, periplasmatic | H+ [periplasm] + Menaquinol 8 [cytosol] + Trimethylamine N-oxide [periplasm] -> H2O [periplasm] + Menaquinone 8 [cytosol] + trimethylamine [periplasm] | several | - | - | -
TMAOR2epp: Trimethylamine N-oxide reductase demethylmenaquinol 8 (extracellular), periplasmatic | 2-Demethylmenaquinol 8 [cytosol] + H+ [periplasm] + Trimethylamine N-oxide [periplasm] <-> 2-Demethylmenaquinone 8 [cytosol] + H2O [periplasm] + trimethylamine [periplasm] | several | - | - | -
HYD3: Hydrogenase (Demethylmenaquinone-8: 2 protons) | 2-Demethylmenaquinone 8 + Hydrogen -> 2-Demethylmenaquinol 8 | cytosol | 1.12.99.6 | (A1W9_RS19225 or A1W9_RS08325) and (A1W9_RS08340 or A1W9_RS19220) | -
DMSOR2: Dimethyl sulfoxide reductase (Demethylmenaquinol 8) | 2-Demethylmenaquinol 8 + Dimethyl sulfoxide -> 2-Demethylmenaquinone 8 + Dimethyl sulfide + H2O | cytosol | 1.8.5.3 | A1W9_RS19560 and A1W9_RS19550 and A1W9_RS19555 | -
NADH9: NADH dehydrogenase (demethylmenaquinone-8 & 0 protons) | 2-Demethylmenaquinone 8 + H+ + NADH -> 2-Demethylmenaquinol 8 + NAD+ | cytosol | 1.6.5.3 | A1W9_RS18130 or WP_001295966.1 | -
DMSORdmqpp: Dimethyl sulfoxide reductase (2-demethylmenaquinone), periplasmatic | 2-Demethylmenaquinol 8 [cytosol] + Dimethyl sulfoxide [periplasm] -> 2-Demethylmenaquinone 8 [cytosol] + Dimethyl sulfide [periplasm] + H2O [periplasm] | several | - | - | -
TMAOR2: Trimethylamine N-oxide reductase (demethylmenaquinol 8) | 2-Demethylmenaquinol 8 + H+ + Trimethylamine N-oxide -> 2-Demethylmenaquinone 8 + H2O + trimethylamine | cytosol | 1.6.6.9 | A1W9_RS19555 and A1W9_RS19550 and A1W9_RS19560 | -
NADH5: NADH dehydrogenase (ubiquinone-8 ) | H+ + NADH + Ubiquinone-8 -> NAD+ + Ubiquinol-8 | cytosol | 1.6.5.3 | WP_001295966.1 or A1W9_RS18130 | -
NADH6pp: NADH dehydrogenase (ubiquinone-8 & 3.5 protons), periplasmatic | 4.5 H+ [cytosol] + NADH [cytosol] + Ubiquinone-8 [cytosol] -> 3.5 H+ [periplasm] + NAD+ [cytosol] + Ubiquinol-8 [cytosol] | several | - | - | -
NO3R1pp: Nitrate reductase (Ubiquinol-8), periplasmatic | 2 H+ [cytosol] + Nitrate [cytosol] + Ubiquinol-8 [cytosol] -> H2O [cytosol] + 2 H+ [periplasm] + Nitrite [cytosol] + Ubiquinone-8 [cytosol] | several | - | - | -
NO3rPuqpp: Respiratory nitrate reductase, periplasmic (Ubiquinol), periplasmatic | Nitrate [periplasm] + Ubiquinol-8 [cytosol] -> H2O [periplasm] + Nitrite [periplasm] + Ubiquinone-8 [cytosol] | several | - | - | -
SNG3PQOR: sn-glycerol 3-phosphate:quinone oxidoreductase | Glycerol 3-phosphate + Chinone <-> Dihydroxyacetone phosphate + Hydroquinone | cytosol | - | WP_000448157.1 | -